Pathway: Pyruvate metabolism - Caulobacter sp. ErkDOM-YI
KEGG pathway caue00620
Organism: Caulobacter sp. ErkDOM-YI (Prokaryotes > Bacteria > Alphaproteobacteria > Caulobacter)
The steps and any description are KEGG's general ones. This genome's genes are matched to them by orthology.
Only part of this genome's gene assignments is listed here.
Class: Metabolism > Carbohydrate metabolism

[C4-dicarboxylic acid cycle, NADP - malic enzyme type (module M00172, partly present)]
Step 1: Phosphoenolpyruvate => Oxaloacetate. Orthophosphate + Oxaloacetate <=> H2O + Phosphoenolpyruvate + CO2 (R00345, EC 4.1.1.31). Catalysed by phosphoenolpyruvate carboxylase: ppc (ACN2C6_09700).
Step 2: Oxaloacetate <=> (S)-Malate. Reaction R00343.
Step 3: (S)-Malate <=> Pyruvate + CO2. Reaction R00216.
Step 4: Pyruvate <=> Phosphoenolpyruvate. ATP + Pyruvate + Orthophosphate <=> AMP + Phosphoenolpyruvate + Diphosphate (R00206, EC 2.7.9.1). Catalysed by pyruvate, orthophosphate dikinase: ppdK (ACN2C6_08205).

[Further reactions]
Enzyme N6-(dihydrolipoyl)lysine <=> Enzyme N6-(lipoyl)lysine. Enzyme N6-(dihydrolipoyl)lysine + NAD+ <=> Enzyme N6-(lipoyl)lysine + NADH + H+ (R07618, EC 1.8.1.4). Catalysed by dihydrolipoyl dehydrogenase: lpdA (ACN2C6_07580), lpdA (ACN2C6_15430).
Phosphoenolpyruvate => Pyruvate. ATP + Pyruvate <=> ADP + Phosphoenolpyruvate (R00200, EC 2.7.1.40). Catalysed by pyruvate kinase: pyk (ACN2C6_05345).
Acetate <=> Acetyl adenylate. ATP + Acetate <=> Diphosphate + Acetyl adenylate (R00316, EC 6.2.1.1). Catalysed by acetyl-CoA synthetase: acs (ACN2C6_16785).
Acetyl adenylate <=> Acetyl-CoA. Acetyl adenylate + CoA <=> AMP + Acetyl-CoA (R00236, EC 6.2.1.1). Catalysed by acetyl-CoA synthetase: acs.
Acetyl-CoA => Malonyl-CoA. ATP + Acetyl-CoA + HCO3- <=> ADP + Orthophosphate + Malonyl-CoA (R00742, EC 6.4.1.2). Catalysed by acetyl-CoA carboxylase, biotin carboxylase subunit: accC (ACN2C6_08440); acetyl-CoA carboxylase carboxyl transferase subunit beta: ACN2C6_18935.
Phosphoenolpyruvate => Pyruvate. Nucleoside triphosphate + Pyruvate <=> NDP + Phosphoenolpyruvate (R02320, EC 2.7.1.40). Catalysed by pyruvate kinase: pyk.
(S)-Malate <=> Fumarate. (S)-Malate <=> Fumarate + H2O (R01082, EC 4.2.1.2). Catalysed by fumarate hydratase, class II: fumC (ACN2C6_05000).
(R)-S-Lactoylglutathione => (R)-Lactate. (R)-S-Lactoylglutathione + H2O <=> Glutathione + (R)-Lactate (R01736, EC 3.1.2.6). Catalysed by hydroxyacylglutathione hydrolase: gloB (ACN2C6_14895).
